# O-Antigen nucleotide sugar biosynthesis - Bifidobacterium longum subsp. infantis ATCC 15697 (JGI)
KEGG pathway bln00541
Organism: Bifidobacterium longum subsp. infantis ATCC 15697 (JGI) (Prokaryotes > Bacteria > Actinomycetota > Bifidobacterium)
Derived from the reference map by orthology, which does not show that the pathway is active here.
Class: Metabolism > Glycan biosynthesis and metabolism

## Reactions
  UDP-glucose => UDP-glucuronate. UDP-glucose + H2O + 2 NAD+ <=> UDP-glucuronate + 2 NADH + 2 H+ (R00286, EC 1.1.1.22). Catalysed by UDPglucose 6-dehydrogenase: Blon_2389.
  dTDP-glucose => dTDP-4-oxo-6-deoxy-D-glucose. dTDP-glucose <=> dTDP-4-oxo-6-deoxy-D-glucose + H2O (R06513, EC 4.2.1.46). Catalysed by dTDP-glucose 4,6-dehydratase: Blon_2390.
  D-Glucose 1-phosphate <=> UDP-glucose. UTP + D-Glucose 1-phosphate <=> Diphosphate + UDP-glucose (R00289, EC 2.7.7.9). Catalysed by UTP--glucose-1-phosphate uridylyltransferase: Blon_1169.
  N-Acetyl-alpha-D-glucosamine 1-phosphate => UDP-N-acetyl-alpha-D-glucosamine. UTP + N-Acetyl-alpha-D-glucosamine 1-phosphate <=> Diphosphate + UDP-N-acetyl-alpha-D-glucosamine (R00416, EC 2.7.7.23). Catalysed by bifunctional UDP-N-acetylglucosamine pyrophosphorylase / glucosamine-1-phosphate N-acetyltransferase: Blon_1727.
